# Pentose and glucuronate interconversions - Idiomarina loihiensis L2TR
KEGG pathway ilo00040
Organism: Idiomarina loihiensis L2TR (Prokaryotes > Bacteria > other Gammaproteobacteria > Idiomarina)
Projected from a reference pathway through KEGG orthologs, so not all of it need apply to this organism.
Class: Metabolism > Carbohydrate metabolism

[Reactions]
* UDP-glucose <=> UDP-glucuronate. UDP-glucose + H2O + 2 NAD+ <=> UDP-glucuronate + 2 NADH + 2 H+ (R00286, EC 1.1.1.22). Catalysed by UDPglucose 6-dehydrogenase: ugd (IL0538).
* D-Glucose 1-phosphate => UDP-glucose. UTP + D-Glucose 1-phosphate <=> Diphosphate + UDP-glucose (R00289, EC 2.7.7.9). Catalysed by UTP--glucose-1-phosphate uridylyltransferase: galU (IL1094).
* D-Ribulose 5-phosphate <=> D-Xylulose 5-phosphate (R01529, EC 5.1.3.1). Catalysed by ribulose-phosphate 3-epimerase: IL2324.

[Compounds on the reference map, across all species]
Pyruvate; 2-Oxoglutarate; UDP-glucose; D-Glucose 1-phosphate; Glycerone phosphate; Glycerol; UDP-glucuronate; D-Xylose; D-Glucuronate; D-Ribulose 5-phosphate; 2-Dehydro-3-deoxy-D-gluconate; D-Arabinose; D-Xylulose 5-phosphate; L-Arabinose; Glycolaldehyde; D-Ribulose; D-Xylulose; L-Xylulose; D-Galacturonate; Xylitol; 2,5-Dioxopentanoate; Pectate; Ribitol; D-Lyxose; D-Xylonate; L-Ribulose; D-Mannonate; L-Arabitol; D-Tagaturonate; 3-Dehydro-L-gulonate; Pectin; CDP-ribitol; L-Gulonate; D-Altronate; D-Fructuronate; D-Ribitol 5-phosphate; L-Ribulose 5-phosphate; L-Lyxose; D-Arabitol; D-Xylonolactone; Digalacturonate; L-Glyceraldehyde; D-Xylono-1,4-lactone; beta-D-Glucuronoside; L-Xylulose 5-phosphate; 2-Dehydro-3-deoxy-D-xylonate; 5-Dehydro-4-deoxy-D-glucuronate; (4S)-4,6-Dihydroxy-2,5-dioxohexanoate; (4R,5S)-4,5,6-Trihydroxy-2,3-dioxohexanoate; D-Glucuronate 1-phosphate; L-Xylonate; L-Lyxonate; 4-(4-Deoxy-alpha-D-gluc-4-enuronosyl)-D-galacturonate; L-Xylulose 1-phosphate; 3-Dehydro-L-gulonate 6-phosphate; L-Galactonate; 2-Dehydro-3-deoxy-L-galactonate; D-Ribulose 1-phosphate; 4-Deoxy-L-threo-hex-4-enopyranuronate

[Related pathways]
* Glycolysis / Gluconeogenesis; Citrate cycle (TCA cycle); Pentose phosphate pathway; Galactose metabolism; Ascorbate and aldarate metabolism; Starch and sucrose metabolism; Amino sugar and nucleotide sugar metabolism; Glycerolipid metabolism; Inositol phosphate metabolism; Riboflavin metabolism
